Organism: Homo sapiens
Category: Metabolic

Summary:
A triglyceride (TG, triacylglycerol, TAG, or triacylglyceride) is an ester derived from glycerol and three fatty acids. Triglycerides are the main constituents of body fat in humans and other animals, as well as vegetable fat. They are also present in the blood to enable the bidirectional transference of adipose fat and blood glucose from the liver, and are a major component of human skin oils. (Wikipedia) De novo biosynthesis of triglycerides is also known as the phosphatidic acid pathway, and it is mainly associated with the liver and adipose tissue. All membrane-localized enzymes are coloured dark green in the image. First, dihydroxyacetone phosphate (or glycerone phosphate) from glycolysis is used by the cytosolic enzyme glycerol-3-phosphate dehydrogenase [NAD(+)] to synthesize sn-glycerol 3-phosphate. Second, the mitochondrial outer membrane enzyme glycerol-3-phosphate acyltransferase esterifies an acyl-group to the sn-1 position of sn-glycerol 3-phosphate to form 1-acyl-sn-glycerol 3-phosphate (lysophosphatidic acid or LPA). The next three steps are localized to the endoplasmic reticulum membrane. The enzyme 1-acyl-sn-glycerol-3-phosphate acyltransferase converts LPA into phosphatidic acid (1,2-diacyl-sn-glycerol 3-phosphate) by esterifying an acyl-group to the sn-2 position of the glycerol backbone. Next, magnesium-dependent phosphatidate phosphatase catalyzes the conversion of phosphatidic acid into diacylglycerol. Last, the enzyme diacylglycerol O-acyltransferase synthesizes triacylglycerol from diacylglycerol and a fatty acyl-CoA.

Steps:
1. NADH + Dihydroxyacetone phosphate + Hydrogen Ion => NAD + Glycerol 3-phosphate; enzyme: Glycerol-3-phosphate dehydrogenase [NAD(+)], cytoplasmic (GPD1)
2. Isoeicosanoyl-CoA + Glycerol 3-phosphate => Coenzyme A + LPA(i-20:0/0:0); enzyme: Glycerol-3-phosphate acyltransferase 1, mitochondrial (GPAM)
3. LPA(i-20:0/0:0) + Isooctadecanoyl-CoA => Coenzyme A + PA(i-20:0/i-18:0); enzyme: 1-acyl-sn-glycerol-3-phosphate acyltransferase alpha (AGPAT1)
4. Water + PA(i-20:0/i-18:0) => DG(i-20:0/i-18:0/0:0) + Phosphate; enzyme: Phosphatidate phosphatase LPIN1 (LPIN1)
5. DG(i-20:0/i-18:0/0:0) + Decanoyl-CoA => Coenzyme A + TG(i-20:0/i-18:0/10:0); enzyme: Diacylglycerol O-acyltransferase 1 (DGAT1)

Linked pathways:
Glycolysis via Dihydroxyacetone phosphate

Proteins:
Glycerol-3-phosphate acyltransferase 1, mitochondrial (GPAM, Q9HCL2); Glycerol-3-phosphate dehydrogenase [NAD(+)], cytoplasmic (GPD1, P21695); 1-acyl-sn-glycerol-3-phosphate acyltransferase alpha (AGPAT1, Q99943); Diacylglycerol O-acyltransferase 1 (DGAT1, O75907); Phosphatidate phosphatase LPIN1 (LPIN1, Q14693)

Metabolites:
Coenzyme A; DG(i-20:0/i-18:0/0:0); Decanoyl-CoA; Dihydroxyacetone phosphate; Glycerol 3-phosphate; Hydrogen Ion; Isoeicosanoyl-CoA; Isooctadecanoyl-CoA; LPA(i-20:0/0:0); NAD; NADH; PA(i-20:0/i-18:0); Phosphate; TG(i-20:0/i-18:0/10:0); Water

References:
PMID 18238778, PMID 21873652, PMID 16214399, PMID 8944226, PMID 24549054, PMID 7772607, PMID 14702039, PMID 17974005

Pathway: De Novo Triacylglycerol Biosynthesis TG(i-20:0/i-18:0/10:0) (SMP0040533, PW041437)